L-glutamate degradation V (via hydroxyglutarate) in an organism or community that the file does not name
Subsystem of output (mishakula-group/BioEMMA_article), a genome-scale metabolic model of an organism or community that the file does not name. It holds 56 reactions and 17 genes.

- H2O + NAD + L-Glutamate ⇌ H+ + NH3 + NADH + 2-Oxoglutarate in the cytosol. L-Glutamate:NAD+ oxidoreductase (deaminating) (EC 1.4.1.3), encoded by BJKHBEAE_00227.
- NAD + (S)-2-Hydroxyglutarate ⇌ H+ + NADH + 2-Oxoglutarate in the cytosol. (S)-alpha-hydroxyglutarate dehydrogenase (EC 1.1.1.399), encoded by BJKHBEAE_02374.
- NAD + 2-Hydroxyglutarate ⇌ H+ + NADH + 2-Oxoglutarate in the cytosol. rxn11732 (EC 1.1.1.399), encoded by BJKHBEAE_02374.
- NAD + (R)-2-Hydroxyglutarate ⇌ H+ + NADH + 2-Oxoglutarate in the cytosol. KETOGLUTREDUCT-RXN (EC 1.1.1.399), encoded by BJKHBEAE_02374.
- CoA + 3-Oxoadipyl-CoA → Acetyl-CoA + Succinyl-CoA in the cytosol. Succinyl-CoA:acetyl-CoA C-acyltransferase (EC 2.3.1.16, 2.3.1.9), encoded by BJKHBEAE_00895 or BJKHBEAE_00962 or BJKHBEAE_01083 or BJKHBEAE_03118 or BJKHBEAE_04013.
- 2 Acetyl-CoA ⇌ CoA + Acetoacetyl-CoA in the cytosol. Acetyl-CoA:acetyl-CoA C-acetyltransferase (EC 2.3.1.16, 2.3.1.9), encoded by BJKHBEAE_00895 or BJKHBEAE_00962 or BJKHBEAE_01083 or BJKHBEAE_03118 or BJKHBEAE_04013.
- Acetate + Acetoacetyl-CoA ⇌ Acetyl-CoA + Acetoacetate in the cytosol. Acetoacetyl-CoA:acetate CoA-transferase (EC 2.8.3.1, 2.8.3.8), encoded by BJKHBEAE_01085 and BJKHBEAE_01086.
- Acetyl-CoA + Propionyl-CoA ⇌ CoA + 2-Methylacetoacetyl-CoA in the cytosol. acetyl-CoA:propanoyl-CoA 2-C-acetyltransferase (EC 2.3.1.16, 2.3.1.9), encoded by BJKHBEAE_00895 or BJKHBEAE_00962 or BJKHBEAE_01083 or BJKHBEAE_03118 or BJKHBEAE_04013.
- Acetyl-CoA + Propionate ⇌ Acetate + Propionyl-CoA in the cytosol. Acetyl-CoA:propanoate CoA-transferase (EC 2.8.3.1, 2.8.3.8), encoded by (BJKHBEAE_00295 or BJKHBEAE_01086) and BJKHBEAE_01085.
- Acetate + Butyryl-CoA ⇌ Acetyl-CoA + Butyrate in the cytosol. Butanoyl-CoA:acetate CoA-transferase (EC 2.8.3.1, 2.8.3.8), encoded by (BJKHBEAE_00295 or BJKHBEAE_01086) and BJKHBEAE_01085.
- Acetyl-CoA + Butyryl-CoA ⇌ CoA + 3-Oxohexanoyl-CoA in the cytosol. butanoyl-CoA:acetyl-CoA C-butanoyltransferase (EC 2.3.1.16, 2.3.1.9), encoded by BJKHBEAE_00895 or BJKHBEAE_00962 or BJKHBEAE_01083 or BJKHBEAE_03118 or BJKHBEAE_04013.
- NAD + (S)-Hydroxyhexanoyl-CoA ⇌ H+ + NADH + 3-Oxohexanoyl-CoA in the cytosol. (S)-Hydroxyhexanoyl-CoA:NAD+ oxidoreductase (EC 1.1.1.35), encoded by BJKHBEAE_00963 or BJKHBEAE_03119 or BJKHBEAE_04011.
- Acetyl-CoA + Octanoyl-CoA ⇌ CoA + 3-Oxodecanoyl-CoA in the cytosol. Octanoyl-CoA:acetyl-CoA C-acyltransferase (EC 2.3.1.16, 2.3.1.9), encoded by BJKHBEAE_00895 or BJKHBEAE_00962 or BJKHBEAE_01083 or BJKHBEAE_03118 or BJKHBEAE_04013.
- NAD + (S)-Hydroxydecanoyl-CoA ⇌ H+ + NADH + 3-Oxodecanoyl-CoA in the cytosol. (S)-Hydroxydecanoyl-CoA:NAD+ oxidoreductase (EC 1.1.1.35), encoded by BJKHBEAE_00963 or BJKHBEAE_03119 or BJKHBEAE_04011.
- Acetyl-CoA + Myristoyl-CoA ⇌ CoA + 3-Oxopalmitoyl-CoA in the cytosol. myristoyl-CoA:acetylCoA C-myristoyltransferase (EC 2.3.1.16, 2.3.1.9), encoded by BJKHBEAE_00895 or BJKHBEAE_00962 or BJKHBEAE_01083 or BJKHBEAE_03118 or BJKHBEAE_04013.
- NAD + (S)-3-Hydroxyhexadecanoyl-CoA ⇌ H+ + NADH + 3-Oxopalmitoyl-CoA in the cytosol. (S)-3-Hydroxyhexadecanoyl-CoA:NAD+ oxidoreductase (EC 1.1.1.35), encoded by BJKHBEAE_00963 or BJKHBEAE_03119 or BJKHBEAE_04011.
- Acetyl-CoA + Decanoyl-CoA ⇌ CoA + 3-Oxododecanoyl-CoA in the cytosol. Decanoyl-CoA:acetyl-CoA C-acyltransferase (EC 2.3.1.16, 2.3.1.9), encoded by BJKHBEAE_00895 or BJKHBEAE_00962 or BJKHBEAE_01083 or BJKHBEAE_03118 or BJKHBEAE_04013.
- NAD + (S)-3-Hydroxydodecanoyl-CoA ⇌ H+ + NADH + 3-Oxododecanoyl-CoA in the cytosol. (S)-3-Hydroxydodecanoyl-CoA:NAD+ oxidoreductase (EC 1.1.1.35), encoded by BJKHBEAE_00963 or BJKHBEAE_03119 or BJKHBEAE_04011.
- Acetyl-CoA + Hexanoyl-CoA ⇌ CoA + 3-Oxooctanoyl-CoA in the cytosol. Hexanoyl-CoA:acetyl-CoA C-acyltransferase (EC 2.3.1.16, 2.3.1.9), encoded by BJKHBEAE_00895 or BJKHBEAE_00962 or BJKHBEAE_01083 or BJKHBEAE_03118 or BJKHBEAE_04013.
- NAD + (S)-Hydroxyoctanoyl-CoA ⇌ H+ + NADH + 3-Oxooctanoyl-CoA in the cytosol. (S)-Hydroxyoctanoyl-CoA:NAD+ oxidoreductase (EC 1.1.1.35), encoded by BJKHBEAE_00963 or BJKHBEAE_03119 or BJKHBEAE_04011.
- CoA + Benzoyl acetyl-CoA ⇌ H+ + Acetyl-CoA + Benzoyl-CoA in the cytosol. rxn03796 (EC 2.3.1.16, 2.3.1.9), encoded by BJKHBEAE_00895 or BJKHBEAE_00962 or BJKHBEAE_01083 or BJKHBEAE_03118 or BJKHBEAE_04013.
- Acetate + Lactoyl-CoA ⇌ H+ + L-Lactate + Acetyl-CoA in the cytosol. rxn03798 (EC 2.8.3.1, 2.8.3.8), encoded by (BJKHBEAE_00295 or BJKHBEAE_01086) and BJKHBEAE_01085.
- Acetyl-CoA + Acyl-CoA ⇌ CoA + 3-Oxoacyl-CoA in the cytosol. Acyl-CoA:acetyl-CoA C-acyltransferase (EC 2.3.1.16, 2.3.1.9), encoded by BJKHBEAE_00895 or BJKHBEAE_00962 or BJKHBEAE_01083 or BJKHBEAE_03118 or BJKHBEAE_04013.
- NAD + (S)-3-Hydroxyacyl-CoA ⇌ H+ + NADH + 3-Oxoacyl-CoA in the cytosol. (3S)-3-Hydroxyacyl-CoA:NAD+ oxidoreductase (EC 1.1.1.35), encoded by BJKHBEAE_00963 or BJKHBEAE_03119 or BJKHBEAE_04011.
- Acetyl-CoA + Lauroyl-CoA ⇌ CoA + 3-Oxotetradecanoyl-CoA in the cytosol. Lauroyl-CoA:acetyl-CoA C-acyltransferase (EC 2.3.1.16, 2.3.1.9), encoded by BJKHBEAE_00895 or BJKHBEAE_00962 or BJKHBEAE_01083 or BJKHBEAE_03118 or BJKHBEAE_04013.
- H+ + NADH + 3-Oxotetradecanoyl-CoA → NAD + (S)-3-Hydroxytetradecanoyl-CoA in the cytosol. (S)-3-Hydroxytetradecanoyl-CoA:NAD+ oxidoreductase (EC 1.1.1.35), encoded by BJKHBEAE_00963 or BJKHBEAE_03119 or BJKHBEAE_04011.
- H+ + Acetyl-CoA + 3-Hydroxy-5-oxohexanoate ⇌ Acetate + 3-Hydroxy-5-oxohexanoyl-CoA in the cytosol. 3-hydroxy-5-oxohexanoyl-CoA:acetate CoA-transferase (EC 2.8.3.1, 2.8.3.8), encoded by (BJKHBEAE_00295 or BJKHBEAE_01086) and BJKHBEAE_01085.
- Acetate + Acyl-CoA → H+ + Acetyl-CoA + Alkanate in the cytosol. Acyl-CoA:acetate CoA-transferase (EC 2.8.3.1, 2.8.3.8), encoded by (BJKHBEAE_00295 or BJKHBEAE_01086) and BJKHBEAE_01085.
- Acetyl-CoA + OPC6-CoA ⇌ CoA + 3-Oxo-OPC8-CoA in the cytosol. rxn07681 (EC 2.3.1.16, 2.3.1.9), encoded by BJKHBEAE_00895 or BJKHBEAE_00962 or BJKHBEAE_01083 or BJKHBEAE_03118 or BJKHBEAE_04013.
- NAD + 3-Hydroxy-OPC8-CoA ⇌ H+ + NADH + 3-Oxo-OPC8-CoA in the cytosol. rxn07680 (EC 1.1.1.35), encoded by BJKHBEAE_00963 or BJKHBEAE_03119 or BJKHBEAE_04011.
- Acetyl-CoA + OPC4-CoA ⇌ CoA + 3-Oxo-OPC6-CoA in the cytosol. rxn07685 (EC 2.3.1.16, 2.3.1.9), encoded by BJKHBEAE_00895 or BJKHBEAE_00962 or BJKHBEAE_01083 or BJKHBEAE_03118 or BJKHBEAE_04013.
- NAD + 3-Hydroxy-OPC6-CoA ⇌ H+ + NADH + 3-Oxo-OPC6-CoA in the cytosol. rxn07684 (EC 1.1.1.35), encoded by BJKHBEAE_00963 or BJKHBEAE_03119 or BJKHBEAE_04011.
- Acetyl-CoA + (+)-7-Isojasmonic acid CoA ⇌ CoA + 3-Oxo-OPC4-CoA in the cytosol. rxn07689 (EC 2.3.1.16, 2.3.1.9), encoded by BJKHBEAE_00895 or BJKHBEAE_00962 or BJKHBEAE_01083 or BJKHBEAE_03118 or BJKHBEAE_04013.
- NAD + 3-Hydroxy-OPC4-CoA ⇌ H+ + NADH + 3-Oxo-OPC4-CoA in the cytosol. rxn07688 (EC 1.1.1.35), encoded by BJKHBEAE_00963 or BJKHBEAE_03119 or BJKHBEAE_04011.
- Acetyl-CoA + (4Z,7Z,10Z,13Z,16Z,19Z)-Docosahexaenoyl-CoA ⇌ CoA + (6Z,9Z,12Z,15Z,18Z,21Z)-3-Oxotetracosahexa-6,9,12,15,18,21-enoyl-CoA in the cytosol. rxn07727 (EC 2.3.1.16, 2.3.1.9), encoded by BJKHBEAE_00895 or BJKHBEAE_00962 or BJKHBEAE_01083 or BJKHBEAE_03118 or BJKHBEAE_04013.
- Acetyl-CoA + (4Z,7Z,10Z,13Z,16Z)-Docosapentaenoyl-CoA ⇌ CoA + (6Z,9Z,12Z,15Z,18Z)-3-Oxotetracosapenta-6,9,12,15,18-enoyl-CoA in the cytosol. rxn07743 (EC 2.3.1.16, 2.3.1.9), encoded by BJKHBEAE_00895 or BJKHBEAE_00962 or BJKHBEAE_01083 or BJKHBEAE_03118 or BJKHBEAE_04013.
- CoA + 7-Methyl-3-oxo-6-octenoyl-CoA ⇌ Acetyl-CoA + 5-Methylhex-4-enoyl-CoA in the cytosol. 7-methyl-3-oxo-6-octenoyl-CoA:acetyl-CoA C-acyltransferase (EC 2.3.1.16, 2.3.1.9), encoded by BJKHBEAE_00895 or BJKHBEAE_00962 or BJKHBEAE_01083 or BJKHBEAE_03118 or BJKHBEAE_04013.
- CoA + 5-Methyl-3-oxo-4-hexenoyl-CoA ⇌ H+ + Acetyl-CoA + Dimethylacryloyl-CoA in the cytosol. 3-methylcrotonyl-CoA:acetyl-CoA C-acyltransferase (EC 2.3.1.16, 2.3.1.9), encoded by BJKHBEAE_00895 or BJKHBEAE_00962 or BJKHBEAE_01083 or BJKHBEAE_03118 or BJKHBEAE_04013.
- Acetyl-CoA + Hexanoate ⇌ Acetate + Hexanoyl-CoA in the cytosol. Acetyl-CoA:hexanoate-CoA transferase (EC 2.8.3.1, 2.8.3.8), encoded by (BJKHBEAE_00295 or BJKHBEAE_01086) and BJKHBEAE_01085.
- Propionate + Lactoyl-CoA ⇌ H+ + L-Lactate + Propionyl-CoA in the cytosol. lactoyl-CoA:propanoate CoA-transferase (EC 2.8.3.1, 2.8.3.8), encoded by (BJKHBEAE_00295 or BJKHBEAE_01086) and BJKHBEAE_01085.
- NAD + (S)-3-Hydroxybutyryl-CoA ⇌ H+ + NADH + Acetoacetyl-CoA in the cytosol. (S)-3-Hydroxybutanoyl-CoA:NAD+ oxidoreductase (EC 1.1.1.35), encoded by BJKHBEAE_00963 or BJKHBEAE_03119 or BJKHBEAE_04011.
- (S)-3-Hydroxybutyryl-CoA ⇌ H2O + Crotonyl-CoA in the cytosol. (S)-3-Hydroxybutanoyl-CoA hydro-lyase (EC 4.2.1.55), encoded by BJKHBEAE_04003.
- (R)-3-Hydroxybutanoyl-CoA ⇌ H2O + Crotonyl-CoA in the cytosol. (3R)-3-Hydroxybutanoyl-CoA hydro-lyase (EC 4.2.1.55), encoded by BJKHBEAE_04003.
- H2O + H+ + Crotonyl-CoA ⇌ 3-Hydroxybutanoyl-CoA in the cytosol. rxn03874 (EC 4.2.1.55), encoded by BJKHBEAE_04003.
- Glutaconyl-1-CoA → CO2 + Crotonyl-CoA in the cytosol. Glutaconyl-1-CoA carboxy-lyase (EC 1.3.8.6), encoded by BJKHBEAE_00287.
- NAD + 3alpha,7alpha,24-Trihydroxy-5beta-cholestanoyl-CoA ⇌ H+ + NADH + 3alpha,7alpha-Dihydroxy-5beta-24-oxocholestanoyl-CoA in the cytosol. 3alpha,7alpha,24-trihydroxy-5beta-cholestanoyl-CoA:NAD+ oxidoreductase (EC 1.1.1.35), encoded by BJKHBEAE_00963 or BJKHBEAE_03119 or BJKHBEAE_04011.
- CoA + 3alpha,7alpha-Dihydroxy-5beta-24-oxocholestanoyl-CoA → Propionyl-CoA + Chenodeoxyglycocholoyl-CoA in the cytosol. acetyl-CoA C-acyltransferase, putative / 3-ketoacyl-CoA thiolase, putative (EC 2.3.1.16, 2.3.1.9), encoded by BJKHBEAE_00895 or BJKHBEAE_00962 or BJKHBEAE_01083 or BJKHBEAE_03118 or BJKHBEAE_04013.
- NAD + 3alpha,7alpha,12alpha,24-Tetrahydroxy-5beta-cholestanoyl-CoA ⇌ H+ + NADH + 3alpha,7alpha,12alpha-Trihydroxy-5beta-24-oxocholestanoyl-CoA in the cytosol. 3alpha,7alpha,12alpha,24-tetrahydroxy-5beta-cholestanoyl-CoA:NAD+ oxidoreductase (EC 1.1.1.35), encoded by BJKHBEAE_00963 or BJKHBEAE_03119 or BJKHBEAE_04011.
- NAD + (24R,25R)-3alpha,7alpha,12alpha,24-Tetrahydroxy-5beta-cholestan-26- oyl-CoA ⇌ H+ + NADH + 3alpha,7alpha,12alpha-Trihydroxy-5beta-24-oxocholestanoyl-CoA in the cytosol. 3alpha,7alpha,12alpha,24-tetrahydroxy-5beta-cholestanoyl-CoA:NAD+ oxidoreductase (EC 1.1.1.35), encoded by BJKHBEAE_00963 or BJKHBEAE_03119 or BJKHBEAE_04011.
- NAD + (Hydroxymethylphenyl)succinyl-CoA ⇌ H+ + NADH + Benzoylsuccinyl-CoA in the cytosol. (3S)-3-Hydroxyacyl-CoA:NAD+ oxidoreductase (EC 1.1.1.35), encoded by BJKHBEAE_00963 or BJKHBEAE_03119 or BJKHBEAE_04011.
- H+ + NADH + 3-Oxoadipyl-CoA → NAD + (3S)-3-Hydroxyadipyl-CoA in the cytosol. (S)-3-hydroxyacyl-CoA:NAD+ oxidoreductase (EC 1.1.1.35), encoded by BJKHBEAE_00963 or BJKHBEAE_03119 or BJKHBEAE_04011.
- NAD + 3-Hydroxy-5-methylhex-4-enoyl-CoA ⇌ H+ + NADH + 5-Methyl-3-oxo-4-hexenoyl-CoA in the cytosol. 3-hydroxy-5-methylhex-4-enoyl-CoA:NAD+ oxidoreductase (EC 1.1.1.35), encoded by BJKHBEAE_00963 or BJKHBEAE_03119 or BJKHBEAE_04011.
- NAD + (S)-3-Hydroxyoctadecanoyl-CoA → H+ + NADH + 3-Oxostearoyl-CoA in the cytosol. 3-hydroxyacyl-CoA dehydrogenase (3-oxooctadecanoyl-CoA) (EC 1.1.1.35), encoded by BJKHBEAE_00963 or BJKHBEAE_03119 or BJKHBEAE_04011.
- CoA + 3-Oxostearoyl-CoA → H+ + Acetyl-CoA + Palmitoyl-CoA in the cytosol. 3-ketoacyl-CoA thiolase (EC 2.3.1.16, 2.3.1.9), encoded by BJKHBEAE_00895 or BJKHBEAE_00962 or BJKHBEAE_01083 or BJKHBEAE_03118 or BJKHBEAE_04013.
- H2O + 2-amino-2-deoxyisochorismic acid → H+ + Pyruvate + trans-2,3-dihydro-3-hydroxyanthranilic acid in the cytosol. phenazine-1-carboxylic acid synthesis, step 2 (EC 1.1.1.399), encoded by BJKHBEAE_02374 or BJKHBEAE_02682 or BJKHBEAE_03185.
- NAD + (2R)-3-hydroxy-2-methylpropanoate ⇌ H+ + NADH + (2S)-2-methyl-3-oxopropanoate in the cytosol. 3-Hydroxy-2-methylpropanoate:NAD+ oxidoreductase (EC 1.1.1.35), encoded by BJKHBEAE_00963 or BJKHBEAE_03119 or BJKHBEAE_04011.

Genes: BJKHBEAE_00895, BJKHBEAE_00962, BJKHBEAE_01083, BJKHBEAE_03118, BJKHBEAE_04013, BJKHBEAE_00227, BJKHBEAE_00295, BJKHBEAE_01086, BJKHBEAE_01085, BJKHBEAE_00963, BJKHBEAE_03119, BJKHBEAE_04011, BJKHBEAE_04003, BJKHBEAE_00287, BJKHBEAE_02374, BJKHBEAE_02682, BJKHBEAE_03185